A KEGG organism pathway
Organism: Staphylococcus epidermidis SEI (Prokaryotes > Bacteria > Bacilli > Staphylococcus)
The steps and any description are KEGG's general ones. This genome's genes are matched to them by orthology.

Interactions and regulation (reference wiring, genes placed by orthology):
* Key: -> activation, -| inhibition, => induced expression, =| repressed expression, --- binding, -+- dissociation, ..> indirect effect, -/- lost interaction, ... state change.
* moaD --- DP17_800 [moeB]
* moaD -> moaE
* DP17_263 [iscS]/DP17_346 [iscS] -> DP17_800 [moeB]
* DP17_263 [iscS]/DP17_346 [iscS] -> thiI
* thiI --- thiF
* thiS -> thiF

Genes:
* DP17_263: aminotransferase class-V family protein [K04487; EC 2.8.1.7]
* DP17_346: beta-eliminating lyase family protein [K04487; EC 2.8.1.7]
* trmU (DP17_262): tRNA (5-methylaminomethyl-2-thiouridylate)-methyltransferase [K00566; EC 2.8.1.13]
* moaE (DP17_795): molybdopterin synthase catalytic subunit [K03635; EC 2.8.1.12]
* moaA (DP17_792): molybdenum cofactor biosynthesis protein A [K03639; EC 4.1.99.22]
* moaD (DP17_794): molybdopterin converting factor, subunit 1 [K03636]
* DP17_800: thiF family protein [K21029; EC 2.7.7.80]
* moaC (DP17_798): molybdenum cofactor biosynthesis protein C [K03637; EC 4.6.1.17]
* moaB (DP17_799): molybdenum cofactor biosynthesis protein B [K03638; EC 2.7.7.75]
* thiI (DP17_345): tRNA sulfurtransferase ThiI [K03151; EC 2.8.1.4]
* thiS (DP17_1001): thiamine biosynthesis protein ThiS [K03154]
* thiF (DP17_1003): thiazole biosynthesis adenylyltransferase ThiF [K03148; EC 2.7.7.73]

Name of this pathway: Sulfur relay system - Staphylococcus epidermidis SEI
KEGG pathway seps04122
Class: Genetic Information Processing > Folding, sorting and degradation
